diacylglycerol synthesis, chloroplast in an organism or community that the file does not name
Subsystem of Model Exported from COBRA Toolbox (emilpaulitz/PCM), a genome-scale metabolic model of an organism or community that the file does not name. It holds 5 reactions and 1 gene.

1. phosphatic acid phosphatase (PAP_h1), EC 3.1.3.4
   H2O, water [chloroplast] + [GP1001] PA(16:0/16:0) [chloroplastMembrane] -> Orthophosphate [chloroplast] + [GL0201] DG(16:0/16:0) [chloroplastMembrane]
   Genes: ATKyr_1_5G65080
   Evidence: PMID 17652095

2. phosphatic acid phosphatase (PAP_h2), EC 3.1.3.4
   H2O, water [chloroplast] + [GP1001] PA(18:1(9Z)/16:0), prokaryotic [chloroplastMembrane] -> Orthophosphate [chloroplast] + [GL0201] DG(18:1(9Z)/16:0), prokaryotic [chloroplastMembrane]
   Genes: ATKyr_1_5G65080
   Evidence: PMID 17652095

3. phosphatic acid phosphatase (PAP_h3), EC 3.1.3.4
   H2O, water [chloroplast] + [GP1001] PA(16:0/18:2(9Z,12Z)), eukaryotic [chloroplastMembrane] -> Orthophosphate [chloroplast] + [GL0201] DG(16:0/18:2(9Z,12Z)), eukaryotic [chloroplastMembrane]
   Genes: ATKyr_1_5G65080
   Evidence: PMID 17652095

4. phosphatic acid phosphatase (PAP_h4), EC 3.1.3.4
   H2O, water [chloroplast] + [GP1001] PA(18:2(9Z,12Z)/18:2(9Z,12Z)) [chloroplastMembrane] -> Orthophosphate [chloroplast] + [GL0201] DG(18:2(9Z,12Z)/18:2(9Z,12Z)) [chloroplastMembrane]
   Genes: ATKyr_1_5G65080
   Evidence: PMID 17652095

5. phosphatic acid phosphatase (PAP_h5), EC 3.1.3.4
   H2O, water [chloroplast] + [GP1001] PA(18:1(9Z)_18:2(9Z,12Z)) [chloroplastMembrane] -> Orthophosphate [chloroplast] + [GL0201] DG(18:1(9Z)_18:2(9Z,12Z)) [chloroplastMembrane]
   Genes: ATKyr_1_5G65080
   Evidence: PMID 17652095